Membrane Metabolism in Bacillus sinesaloumensis Marseille P3516
Subsystem of EMBL GEMs Bacillus sinesaloumensis Marseille P3516, a genome-scale metabolic model of Bacillus sinesaloumensis Marseille P3516. It holds 9 reactions.
The model file names no subsystems; reactions are grouped by the subsystem or pathway that their identifiers have in BiGG, VMH, KEGG or MetaCyc, so a group may be only a fragment of its pathway.

reaction | equation | compartment | EC | gene rule | PMID
FASm220 | 3 H+ + (S)-Methylmalonyl-CoA + 2 NADPH + Arachidic acid → CO2 + CoA + H2O + 2 NADP+ + Methyl behenic acid | cytosol | - | - | -
FASm240 | 3 H+ + (S)-Methylmalonyl-CoA + 2 NADPH + Methyl behenic acid → CO2 + CoA + H2O + 2 NADP+ + Dimethyl lignoceric acid | cytosol | - | - | -
FASm260 | 3 H+ + (S)-Methylmalonyl-CoA + 2 NADPH + Dimethyl lignoceric acid → CO2 + CoA + H2O + 2 NADP+ + Tri-methyl hexacosanoate | cytosol | - | - | -
FASm280 | 3 H+ + (S)-Methylmalonyl-CoA + 2 NADPH + Tri-methyl hexacosanoate → CO2 + CoA + H2O + 2 NADP+ + Tetra-methyl octacosanoate | cytosol | - | - | -
PDIMAS | 2 H+ + 2 Tetra-methyl octacosanoate + Phthiocerol A → 2 H2O + Phthiocerol dimycocerosate A (Mtb) | cytosol | - | - | -
PREPTHS | 14 H+ + 2 Malonyl-CoA + 2 (S)-Methylmalonyl-CoA + 10 NADPH + Eicosanoyl-ACP (n-C20:0) → 2 CO2 + 4 CoA + 5 H2O + 10 NADP+ + Phthiocerol precursor bound ACP | cytosol | - | - | -
PREPHACPH | H2O + Phthiocerol precursor bound ACP → Acyl carrier protein + H+ + Phthiocerol precursor | cytosol | - | - | -
PHTHDLS | H+ + Phthiocerol precursor → CO2 + Phthiodolone | cytosol | - | - | -
PHTHS | S-Adenosyl-L-methionine + NADPH + Phthiodolone → S-Adenosyl-L-homocysteine + NADP+ + Phthiocerol A | cytosol | - | - | -